Cardiolipin Biosynthesis CL(18:0/20:1(11Z)/22:0/22:0) (SMP0099306, PW100329)

Organism: Drosophila melanogaster
Category: Metabolic

Summary:
Cardiolipin (CL) is an important component of the inner mitochondrial membrane where it constitutes about 20% of the total lipid composition. It is essential for the optimal function of numerous enzymes that are involved in mitochondrial energy metabolism (Wikipedia). Cardiolipin biosynthesis occurs mainly in the mitochondria, but there also exists an alternative synthesis route for CDP-diacylglycerol that takes place in the endoplasmic reticulum. This second route may supplement this pathway. All membrane-localized enzymes are coloured dark green in the image. First, dihydroxyacetone phosphate (or glycerone phosphate) from glycolysis is used by the cytosolic enzyme glycerol-3-phosphate dehydrogenase [NAD(+)] to synthesize sn-glycerol 3-phosphate. Second, the mitochondrial outer membrane enzyme glycerol-3-phosphate acyltransferase esterifies an acyl-group to the sn-1 position of sn-glycerol 3-phosphate to form 1-acyl-sn-glycerol 3-phosphate (lysophosphatidic acid or LPA). Third, the enzyme 1-acyl-sn-glycerol-3-phosphate acyltransferase converts LPA into phosphatidic acid (PA or 1,2-diacyl-sn-glycerol 3-phosphate) by esterifying an acyl-group to the sn-2 position of the glycerol backbone. PA is then transferred to the inner mitochondrial membrane to continue cardiolipin synthesis. Fourth, magnesium-dependent phosphatidate cytidylyltransferase catalyzes the conversion of PA into CDP-diacylglycerol. Fifth, CDP-diacylglycerol--glycerol-3-phosphate 3-phosphatidyltransferase synthesizes phosphatidylglycerophosphate (PGP). Sixth, phosphatidylglycerophosphatase and protein-tyrosine phosphatase dephosphorylates PGP to form phosphatidylglycerol (PG). Last, cardiolipin synthase catalyzes the synthesis of cardiolipin by transferring a phosphatidyl group from a second CDP-diacylglycerol to PG. It requires a divalent metal cation cofactor.

Proteins:
Phosphatidate cytidylyltransferase (CdsA-RA, B6IDT4); BcDNA.GH07066 (mino, Q9Y137); 1-acyl-sn-glycerol-3-phosphate acyltransferase (Agpat1, Q9VYJ4); Glycerol-3-phosphate dehydrogenase [NAD(+)], cytoplasmic (Gpdh, Q9VML0); CDP-diacylglycerol--glycerol-3-phosphate 3-phosphatidyltransferase (PL D, Q9VE36); Phosphatidylglycerophosphatase and protein-tyrosine phosphatase 1 (PTPMT1, Q9VCI6); Probable cardiolipin synthase (CMP-forming) (CLS, Q9VBN4)

Metabolites:
CDP-DG(18:0/20:1(11Z)); CDP-DG(22:0/22:0); CL(18:0/20:1(11Z)/22:0/22:0); Coenzyme A; Cytidine monophosphate; Cytidine triphosphate; Dihydroxyacetone phosphate; Glycerol 3-phosphate; Gondoyl-CoA; Hydrogen Ion; LPA(18:0/0:0); NAD; NADH; PA(18:0/20:1(11Z)); PG(18:0/20:1(11Z)); PGP(18:0/20:1(11Z)); Phosphate; Pyrophosphate; Stearoyl-CoA; Water

Steps:
1. NADH + Dihydroxyacetone phosphate + Hydrogen Ion => NAD + Glycerol 3-phosphate; enzyme: Glycerol-3-phosphate dehydrogenase [NAD(+)], cytoplasmic (Gpdh)
2. Stearoyl-CoA + Glycerol 3-phosphate => Coenzyme A + LPA(18:0/0:0); enzyme: BcDNA.GH07066 (mino)
3. LPA(18:0/0:0) + Gondoyl-CoA => Coenzyme A + PA(18:0/20:1(11Z)); enzyme: 1-acyl-sn-glycerol-3-phosphate acyltransferase (Agpat1)
4. Transport: PA(18:0/20:1(11Z)) [Mitochondrial Outer Membrane] => PA(18:0/20:1(11Z)) [Mitochondrial Inner Membrane]
5. Cytidine triphosphate + PA(18:0/20:1(11Z)) => CDP-DG(18:0/20:1(11Z)) + Pyrophosphate; enzyme: Phosphatidate cytidylyltransferase (CdsA-RA); EC 2.7.7.41
6. CDP-DG(18:0/20:1(11Z)) + Glycerol 3-phosphate => Cytidine monophosphate + PGP(18:0/20:1(11Z)); enzyme: CDP-diacylglycerol--glycerol-3-phosphate 3-phosphatidyltransferase (PL D); EC 2.7.8.5
7. Water + PGP(18:0/20:1(11Z)) => PG(18:0/20:1(11Z)) + Phosphate; enzyme: Phosphatidylglycerophosphatase and protein-tyrosine phosphatase 1 (PTPMT1)
8. PG(18:0/20:1(11Z)) + CDP-DG(22:0/22:0) => Cytidine monophosphate + CL(18:0/20:1(11Z)/22:0/22:0); enzyme: Probable cardiolipin synthase (CMP-forming) (CLS)

Linked pathways:
Glycolysis via Dihydroxyacetone phosphate